recon2 (opencobra/cobratoolbox): Thiamine metabolism
Organism: an organism or community that the file does not name
6 reactions and 2 genes.

1. thiamin pyrophosphatase, mitochondrial, EC 3.6.1, 3.6.1.-, 3.6.1.15
   H2O + thiamine(1+) diphosphate(1-) => H+ + phosphate + thiamine(1+) monophosphate(2-)  (mitochondrion)

2. thiamin pyrophosphatase, EC 3.6.1, 3.6.1.-, 3.6.1.15
   H2O + thiamine(1+) diphosphate(1-) => H+ + phosphate + thiamine(1+) monophosphate(2-)  (cytosol)

3. thiamin phosphatase, EC 3.1.3.2
   H2O + thiamine(1+) monophosphate(2-) => phosphate + thiamine(1+)  (cytosol)

4. Thiamin pyrophosphokinase (EC 2.7.6.2)
   ATP(4-) + thiamine(1+) => AMP(2-) + H+ + thiamine(1+) diphosphate(1-)  (cytosol)
   Genes: HGNC:17358

5. thiamine-diphosphate kinase, EC 2.7.4.15, 2.7.6.2
   ATP(4-) + thiamine(1+) diphosphate(1-) => ADP(3-) + thiamine(1+) triphosphate(4-)  (cytosol)

6. thiamine-triphosphatase, EC 3.6.1.28
   H2O + thiamine(1+) triphosphate(4-) => H+ + phosphate + thiamine(1+) diphosphate(1-)  (cytosol)
   Genes: HGNC:18987